One subsystem of Path2Models BMID000000140690, a genome-scale metabolic model of Planctomyces limnophilus (strain ATCC 43296 / DSM 3776 / IFAM 1008 / 290): 7 reactions and 7 genes.
The model assigns no subsystems; reactions are grouped by the KEGG pathway of their KEGG reaction, so a group may be only a fragment of its pathway. Arrows are two-way because the pipeline did not curate directions.

1. glycine oxidase, EC 1.4.3.19
   2-iminoacetate <-> glycine  (intracellular)
   Genes: Plim_2172

2. L-cysteine:[ThiI] sulfurtransferase, EC 2.8.1.7
   L-cysteine zwitterion + [Enzyme]-cysteine <-> L-alanine zwitterion + [Enzyme]-S-sulfanylcysteine  (intracellular)
   Genes: Plim_1322 or Plim_3794

3. R03472
   4-amino-5-hydroxymethyl-2-methylpyrimidine <-> 5-amino-1-(5-phosphonato-D-ribosyl)imidazol-3-ium  (intracellular)
   Genes: Plim_1742

4. 2-methyl-4-amino-5-hydroxymethylpyrimidine-diphosphate:4-methyl-5-(2-phosphoethyl)-thiazole 2-methyl-4-aminopyridine-5-methenyltransferase, EC 2.5.1.3
   H(+) + 2-Methyl-4-amino-5-hydroxymethylpyrimidine diphosphate + 4-methyl-5-(2-phosphonatooxyethyl)thiazole(2-) <-> diphosphate(3-) + thiamine(1+) monophosphate(2-)  (intracellular)
   Genes: Plim_0604

5. ATP:thiamin-phosphate phosphotransferase, EC 2.7.4.16
   ATP + thiamine(1+) monophosphate(2-) <-> ADP + Thiamine diphosphate  (intracellular)
   Genes: Plim_1244

6. Thiamin diphosphate phosphohydrolase, EC 3.6.1.15
   H2O + Thiamine diphosphate <-> H(+) + thiamine(1+) monophosphate(2-) + phosphate  (intracellular)
   Genes: Plim_1244

7. 1-Deoxy-D-xylulose-5-phosphate pyruvate-lyase (carboxylating), EC 2.2.1.7
   H(+) + pyruvate + D-glyceraldehyde 3-phosphate <-> CO(2) + 1-deoxy-D-xylulose 5-phosphate(2-)  (intracellular)
   Genes: Plim_2440

Genes: Plim_1244, Plim_2172, Plim_1322, Plim_3794, Plim_1742, Plim_0604, Plim_2440

Subsystem: Thiamine metabolism